Glycine, serine, alanine, and threonine metabolism in Campylobacter jejuni subsp jejuni 04199
Subsystem of AGORA2 Campylobacter jejuni subsp jejuni 04199, a genome-scale metabolic model of Campylobacter jejuni subsp jejuni 04199, version 2.01. It holds 13 reactions and 15 genes.

1. O3-Acetyl-L-serine acetate-lyase (adding 3,4-dihydroxypyridin-1-yl)
   3,4-Dihydroxypyridine + O-Acetyl-L-serine ⇌ 3-(3,4-Dihydroxypyridin-1-yl)-L-alanine + Acetate + 2 H+  (cytosol)
   Genes: CJMHH5_RS01110

2. aspartate kinase, irreversible
   L-aspartate + ATP → 4-Phospho-L-aspartate + ADP  (cytosol)
   Genes: 1111076.3.1687.peg

3. aspartate-semialdehyde dehydrogenase, EC 1.2.1.11
   L-Aspartate 4-semialdehyde + NADP+ + phosphate ⇌ 4-Phospho-L-aspartate + H+ + NADPH  (cytosol)
   Genes: 1111076.3.305_2.peg
   MetaNetX MNXR832

4. choline dehydrogenase, EC 1.1.1.-, 1.1.1.1
   Choline + NAD+ → betaine aldehyde + H+ + NADH  (cytosol)
   Genes: WP_002864264.1 or CJMHH5_RS05690
   Rhea 33054; KEGG R08557; MetaNetX MNXR96697

5. glycine cleavage complex, EC 2.1.2.10
   S-Aminomethyldihydrolipoylprotein + 5,6,7,8-Tetrahydrofolate → Dihydrolipolprotein + 5,10-Methylenetetrahydrofolate + Ammonium  (cytosol)
   Genes: CJMHH5_RS04400 or WP_002864335.1
   MetaNetX MNXR82977

6. Glycine Hydroxymethyltransferase, Reversible, EC 2.1.2.1
   L-serine + 5,6,7,8-Tetrahydrofolate ⇌ Glycine + H2O + 5,10-Methylenetetrahydrofolate  (cytosol)
   Genes: 1111076.3.1439.peg
   Rhea 15484; KEGG R00945; MetaNetX MNXR100142

7. homoserine dehydrogenase (NADH), EC 1.1.1.3
   L-homoserine + NAD+ ⇌ L-Aspartate 4-semialdehyde + H+ + NADH  (cytosol)
   Genes: 1111076.3.823.peg
   MetaNetX MNXR3044

8. homoserine dehydrogenase (NADPH), EC 1.1.1.3
   L-homoserine + NADP+ ⇌ L-Aspartate 4-semialdehyde + H+ + NADPH  (cytosol)
   Genes: 1111076.3.823.peg
   MetaNetX MNXR3045

9. homoserine kinase, EC 2.7.1.39
   ATP + L-homoserine → ADP + H+ + O-phosphonato-L-homoserine(2-)  (cytosol)
   Genes: 1111076.3.917_6.peg
   Rhea 13988; KEGG R01771; MetaNetX MNXR100737

10. Threonine Synthase, EC 4.2.3.1
   H2O + O-phosphonato-L-homoserine(2-) → phosphate + L-threonine  (cytosol)
   Genes: 1111076.3.1617.peg
   KEGG R01466; MetaNetX MNXR104846

11. L-Threonine Deaminase, EC 4.3.1.19
   L-threonine → 2-Oxobutanoate + Ammonium  (cytosol)
   Genes: 1111076.3.513_1.peg
   KEGG R00996; MetaNetX MNXR104714

12. Phosphoserine Transaminase, EC 2.6.1.52
   3-phosphonatooxypyruvate(3-) + L-glutamate → 2-Oxoglutarate + O-Phospho-L-serine  (cytosol)
   Genes: 1111076.3.1276_2.peg
   Rhea 14332; KEGG R04173; MetaNetX MNXR103225

13. Phosphoserine Phosphatase (L-Serine), EC 3.1.3.3
   H2O + O-Phospho-L-serine → phosphate + L-serine  (cytosol)
   Genes: 1111076.3.1047_4.peg or 1111076.3.1842_4.peg
   Rhea 21211; KEGG R00582; MetaNetX MNXR103260

Genes: CJMHH5_RS01110, 1111076.3.305_2.peg, 1111076.3.1687.peg, WP_002864264.1, CJMHH5_RS05690, CJMHH5_RS04400, WP_002864335.1, 1111076.3.1439.peg, 1111076.3.823.peg, 1111076.3.917_6.peg, 1111076.3.1276_2.peg, 1111076.3.1047_4.peg, 1111076.3.1842_4.peg, 1111076.3.513_1.peg, 1111076.3.1617.peg